One subsystem of filtered-Reactions.tbl (DriesClose/Validation-PaRMMoSaHN), a genome-scale metabolic model of an organism or community that the file does not name: 6 reactions and 2 genes.

1. 4-hydroxybenzaldehyde:NAD+ oxidoreductase, EC 1.2.1.64
   H2O + NAD + p-Hydroxybenzaldehyde ⇌ 2 H+ + NADH + 4-Hydroxybenzoate  (cytosol)
   Genes: BCPNCO_18690
   KEGG R01293; MetaNetX MNXR105209

2. Benzaldehyde:NAD+ oxidoreductase, EC 1.2.1.28
   H2O + NAD + Benzaldehyde ⇌ 2 H+ + NADH + Benzoate  (cytosol)
   Genes: BCPNCO_18690
   KEGG R01419, R01486; MetaNetX MNXR96365

3. p-Methylbenzaldehyde:NADP+ oxidoreductase, EC 1.2.1.7
   H2O + NADP + p-Tolualdehyde ⇌ 2 H+ + NADPH + Toluate  (cytosol)
   Genes: BCPNCO_18690 or BCPNCO_19415
   KEGG R05289; MetaNetX MNXR109459

4. rxn03934, EC 1.2.1.7
   H2O + NADP + o-Tolualdehyde ⇌ 2 H+ + NADPH + o-Toluate  (cytosol)
   Genes: BCPNCO_18690 or BCPNCO_19415
   KEGG R05663; MetaNetX MNXR109745

5. rxn03935, EC 1.2.1.7
   H2O + NADP + m-Tolualdehyde ⇌ 2 H+ + NADPH + m-toluate  (cytosol)
   Genes: BCPNCO_18690 or BCPNCO_19415
   KEGG R05664; MetaNetX MNXR109746

6. 3-hydroxybenzaldehyde:NAD+ oxidoreductase, EC 1.2.1.64
   H2O + NAD + 3-Hydroxybenzaldehyde ⇌ 2 H+ + NADH + 3-Hydroxybenzoate  (cytosol)
   Genes: BCPNCO_18690
   KEGG R07667; MetaNetX MNXR111262

Genes: BCPNCO_18690, BCPNCO_19415

Subsystem: 1,3-dimethylbenzene degradation to 3-methylbenzoate